Naphthalene degradation in Acetobacter pasteurianus IFO 3283-12
Subsystem of Path2Models BMID000000141264, a genome-scale metabolic model of Acetobacter pasteurianus IFO 3283-12. It holds 2 reactions and 3 genes.
The model assigns no subsystems; reactions are grouped by the KEGG pathway of their KEGG reaction, so a group may be only a fragment of its pathway. Arrows are two-way because the pipeline did not curate directions.

1. 1-hydroxymethylnaphthalene:NAD+ oxidoreductase, EC 1.1.1.1
   H(+) + NADH(2-) + 1-naphthaldehyde ⇌ (1-naphthyl)methanol + NAD(+)  (intracellular)
   Genes: APA12_00250 or APA12_08590 or APA12_12700
   KEGG R06917

2. (2-naphthyl)methanol:NAD+ oxidoreductase, EC 1.1.1.1, 1.1.1.90
   H(+) + NADH(2-) + 2-naphthaldehyde ⇌ (2-naphthyl)methanol + NAD(+)  (intracellular)
   Genes: APA12_00250 or APA12_08590 or APA12_12700
   KEGG R06927